Terpenoid backbone biosynthesis in Enterococcus faecium E0164
Subsystem of AGORA2 Enterococcus faecium E0164, a genome-scale metabolic model of Enterococcus faecium E0164, version 2.01. It holds 12 reactions and 6 genes.

1. 1-deoxy-D-xylulose 5-phosphate synthase, EC 4.1.3.37
   Glyceraldehyde 3-phosphate + H+ + Pyruvate → CO2 + 1-deoxy-D-xylulose 5-phosphate  (cytosol)
   Genes: 1138882.3.453.peg or 1138882.3.454.peg

2. 1-deoxy-D-xylulose reductoisomerase, EC 1.1.1.267
   1-deoxy-D-xylulose 5-phosphate + H+ + NADPH → 2-C-methyl-D-erythritol 4-phosphate + NADP+  (cytosol)

3. 2-C-methyl-D-erythritol 4-phosphate cytidylyltransferase, EC 2.7.7.60
   2-C-methyl-D-erythritol 4-phosphate + CTP + H+ → 4-(cytidine 5-diphospho)-2-C-methyl-D-erythritol + Diphosphate  (cytosol)
   Genes: OGC_RS15535

4. 4-(cytidine 5-diphospho)-2-C-methyl-D-erythritol kinase, EC 2.7.1.148
   4-(cytidine 5-diphospho)-2-C-methyl-D-erythritol + ATP → 2-phospho-4-(cytidine 5-diphospho)-2-C-methyl-D-erythritol + ADP + H+  (cytosol)
   Genes: OGC_RS16485

5. 2-C-methyl-D-erythritol 2,4-cyclodiphosphate synthase, EC 4.6.1.12
   2-phospho-4-(cytidine 5-diphospho)-2-C-methyl-D-erythritol → 2-C-methyl-D-erythritol 2,4-cyclodiphosphate + CMP  (cytosol)

6. 2C-methyl-D-erythritol 2,4 cyclodiphosphate dehydratase, EC 1.17.7.1
   2-C-methyl-D-erythritol 2,4-cyclodiphosphate + NADH → 1-hydroxy-2-methyl-2-(E)-butenyl 4-diphosphate + H2O + NAD+  (cytosol)

7. 1-hydroxy-2-methyl-2-(E)-butenyl 4-diphosphate reductase (dmpp), EC 1.17.1.2
   1-hydroxy-2-methyl-2-(E)-butenyl 4-diphosphate + H+ + NADH → Dimethylallyl diphosphate + H2O + NAD+  (cytosol)

8. geranylgeranyltranstransferase, EC 2.5.1.81
   2-trans,6-trans,10-trans-geranylgeranyl diphosphate(3-) + Isopentenyl diphosphate → all-trans-Pentaprenyl diphosphate + Diphosphate  (cytosol)
   Genes: OGC_RS16035 or OGC_RS16030

9. trans-pentaprenyltranstransferase, EC 2.5.1.90
   Isopentenyl diphosphate + all-trans-Pentaprenyl diphosphate → all-trans-Hexaprenyl diphosphate + Diphosphate  (cytosol)
   Genes: OGC_RS16035 or OGC_RS16030

10. trans-hexaprenyltranstransferase, EC 2.5.1.30
   all-trans-Hexaprenyl diphosphate + Isopentenyl diphosphate → all-trans-Heptaprenyl diphosphate + Diphosphate  (cytosol)
   Genes: OGC_RS16035 and OGC_RS16030

11. all-trans-Heptaprenyltransferase, EC 2.5.1.90
   all-trans-Heptaprenyl diphosphate + Isopentenyl diphosphate → all-trans-Octaprenyl diphosphate + Diphosphate  (cytosol)

12. prenyl transferase, EC 2.5.1.30
   Farnesyl diphosphate + 4 Isopentenyl diphosphate → all-trans-Heptaprenyl diphosphate + 4 Diphosphate  (cytosol)